1736318.0 (lanl/friendlyNets): Starch and sucrose metabolism
Organism: Pseudorhodoferax sp. Leaf274
13 reactions and 11 genes.
The model file names no subsystems; reactions are grouped by the subsystem or pathway that their identifiers have in BiGG, VMH, KEGG or MetaCyc, so a group may be only a fragment of its pathway.

1. ATP:alpha-D-glucose-1-phosphate adenylyltransferase (rxn00695_c0), EC 2.7.7.27
   ATP + Glucose-1-phosphate => ADPglucose + PPi  (cytosol)
   Genes: WP_056902664.1

2. Trehalose-6-phosphate phosphohydrolase (rxn02004_c0), EC 3.1.3.12
   Trehalose 6-phosphate + H2O => Phosphate + TRHL  (cytosol)
   Genes: WP_056902246.1

3. Maltose alpha-D-glucosylmutase (rxn01134_c0), EC 5.4.99.16
   Maltose <=> TRHL  (cytosol)
   Genes: WP_056902240.1

4. alpha,alpha-Trehalose glucohydrolase (rxn00007_c0), EC 3.2.1.28
   H2O + TRHL <=> 2 D-Glucose  (cytosol)
   Genes: WP_082524681.1 or WP_082524681.1

5. Amylomaltase (maltotetraose) (rxn08127_c0), EC 2.4.1.25, 2.4.1.8, 3.2.1.20
   Maltose + Maltotetraose <=> D-Glucose + Maltopentaose  (cytosol)
   Genes: WP_056902661.1

6. Maltose:phosphate 1-beta-D-glucosyltransferase (rxn01132_c0), EC 2.4.1.8
   Phosphate + Maltose <=> beta-D-Glucose 1-phosphate + D-Glucose  (cytosol)
   Genes: WP_056902663.1

7. Amylomaltase (maltopentaose) (rxn08128_c0), EC 2.4.1.25, 2.4.1.8, 3.2.1.20
   Maltose + Maltopentaose <=> Maltohexaose + D-Glucose  (cytosol)
   Genes: WP_056902661.1

8. Amylomaltase (maltotriose) (rxn08126_c0), EC 2.4.1.25, 2.4.1.8, 3.2.1.20
   Maltose + Amylotriose <=> D-Glucose + Maltotetraose  (cytosol)
   Genes: WP_056902661.1

9. Maltodextrin glucosidase (maltotriose) (rxn05746_c0), EC 2.4.1.8, 3.2.1.20
   H2O + Amylotriose <=> D-Glucose + Maltose  (cytosol)
   Genes: WP_056899682.1

10. maltose glucohydrolase (rxn00022_c0), EC 3.2.1.20
   Maltose + H2O => 2 D-Glucose  (cytosol)
   Genes: WP_056899682.1

11. beta-D-Glucose 1-phosphate 1,6-phosphomutase (rxn01967_c0), EC 5.4.2.6
   beta-D-Glucose 1-phosphate <=> beta-D-Glucose 6-phosphate  (cytosol)
   Genes: WP_056899725.1 or WP_056900211.1

12. CTP:alpha-D-glucose-1-phosphate cytidylyltransferase (rxn00702_c0), EC 2.7.7.33
   CTP + Glucose-1-phosphate => PPi + CDP-glucose  (cytosol)
   Genes: WP_056899170.1

13. cellobiose glucohydrolase (rxn00222_c0), EC 3.2.1.21, 3.2.1.74
   CELB + H2O => 2 D-Glucose  (cytosol)
   Genes: WP_056898890.1